superpathway of chorismate metabolism in Lactiplantibacillus plantarum
Subsystem of Lactobacillus plantarum strain FlyG11.1.6 (Tjmoutinho/Lactobacillus), a genome-scale metabolic model of Lactiplantibacillus plantarum. It holds 3 reactions and 2 genes.
The model file names no subsystems; reactions are grouped by the subsystem or pathway that their identifiers have in BiGG, VMH, KEGG or MetaCyc, so a group may be only a fragment of its pathway.

reaction | equation | compartment | EC | gene rule | PMID
GTP 7,8-8,9-dihydrolase | H2O + GTP => Formate + H+ + 7,8-Dihydroneopterin 3'-triphosphate | cytosol | 3.5.4.16 | 1590_._613_._peg_._808 or 1590_._613_._peg_._2476 | -
1,4-dihydroxy-2-naphthoate octaprenyltransferase | 1-4-Dihydroxy-2-naphthoate + Farnesylfarnesylgeraniol => CO2 + PPi + 2-Demethylmenaquinol 8 | cytosol | 2.5.1.74 | - | -
S-adenosylmethione:2-demthylmenaquinole methyltransferase (menaquinone 8) | S-Adenosyl-L-methionine + 2-Demethylmenaquinol 8 => S-Adenosyl-homocysteine + H+ + Menaquinol 8 | cytosol | 2.1.1.163 | - | -

Genes: 1590_._613_._peg_._808, 1590_._613_._peg_._2476